# Cardiolipin Biosynthesis CL(a-15:0/a-25:0/a-25:0/a-25:0) (SMP0425964)

Organism: Mus musculus
Category: Metabolite Pathway / Metabolic

## Description
Cardiolipin (CL) is an important component of the inner mitochondrial membrane where it constitutes about 20% of the total lipid composition. It is essential for the optimal function of numerous enzymes that are involved in mitochondrial energy metabolism (Wikipedia). Cardiolipin biosynthesis occurs mainly in the mitochondria, but there also exists an alternative synthesis route for CDP-diacylglycerol that takes place in the endoplasmic reticulum. This second route may supplement this pathway. All membrane-localized enzymes are coloured dark green in the image. First, dihydroxyacetone phosphate (or glycerone phosphate) from glycolysis is used by the cytosolic enzyme glycerol-3-phosphate dehydrogenase [NAD(+)] to synthesize sn-glycerol 3-phosphate. Second, the mitochondrial outer membrane enzyme glycerol-3-phosphate acyltransferase esterifies an acyl-group to the sn-1 position of sn-glycerol 3-phosphate to form 1-acyl-sn-glycerol 3-phosphate (lysophosphatidic acid or LPA). Third, the enzyme 1-acyl-sn-glycerol-3-phosphate acyltransferase converts LPA into phosphatidic acid (PA or 1,2-diacyl-sn-glycerol 3-phosphate) by esterifying an acyl-group to the sn-2 position of the glycerol backbone. PA is then transferred to the inner mitochondrial membrane to continue cardiolipin synthesis. Fourth, magnesium-dependent phosphatidate cytidylyltransferase catalyzes the conversion of PA into CDP-diacylglycerol. Fifth, CDP-diacylglycerol--glycerol-3-phosphate 3-phosphatidyltransferase synthesizes phosphatidylglycerophosphate (PGP). Sixth, phosphatidylglycerophosphatase and protein-tyrosine phosphatase dephosphorylates PGP to form phosphatidylglycerol (PG). Last, cardiolipin synthase catalyzes the synthesis of cardiolipin by transferring a phosphatidyl group from a second CDP-diacylglycerol to PG. It requires a divalent metal cation cofactor.

## Reactions among these elements
1. Dihydroxyacetone phosphate + NADH => Glycerol 3-phosphate + NAD; enzyme: Glycerol-3-phosphate dehydrogenase [NAD(+)], cytoplasmic (Gpd1)

## Proteins
Glycerol-3-phosphate dehydrogenase [NAD(+)], cytoplasmic (Gpd1, P13707); Glycerol-3-phosphate dehydrogenase [NAD(+)], cytoplasmic (Gpd1, Q5DTS5); 1-Acyl-sn-glycerol-3-phosphate acyltransferase epsilon (Agpat5, Q9D1E8); 1-acyl-sn-glycerol-3-phosphate acyltransferase epsilon (Agpat5, Q8CGN6); Phosphatidate cytidylyltransferase 2 (Cds2, Q99L43); Phosphatidate cytidylyltransferase 2 (Cds2, Q6NSU1); CDP-diacylglycerol--glycerol-3-phosphate 3-phosphatidyltransferase, mitochondrial (Pgs1, Q8BHF7); CDP-diacylglycerol--glycerol-3-phosphate 3-phosphatidyltransferase, mitochondrial (Pgs1, Q8R4R7); Phosphatidylglycerophosphatase and protein-tyrosine phosphatase 1 (Ptpmt1, Q66GT5); Phosphatidylglycerophosphatase and protein-tyrosine phosphatase 1 (Ptpmt1, Q9D622); Glycerol-3-phosphate acyltransferase; Cardiolipin synthase

## Genes in the diagram
Gpam, Crls1

## Metabolites
Anteisopentacosanoyl-CoA; Anteisopentadecanoyl-CoA; CDP-DG(a-15:0/a-25:0); CDP-DG(a-25:0/a-25:0); Coenzyme A; Cytidine monophosphate; Cytidine triphosphate; Dihydroxyacetone phosphate; Glycerol 3-phosphate; Hydrogen Ion; NAD; NADH; PG(16:0/16:0); Phosphate; Pyrophosphate; Water

## References
PMID 3027100, PMID 3755721, PMID 3015943, PMID 1721057, PMID 16682971, PMID 16141072